SRR9205606.asm1 (Gibbons-Lab/2021_microbiome_course_data): Histidine metabolism
Organism: an organism or community that the file does not name
18 reactions and 18 genes.
The model file names no subsystems; reactions are grouped by the subsystem or pathway that their identifiers have in BiGG, VMH, KEGG or MetaCyc, so a group may be only a fragment of its pathway.

- N-Formyl-L-glutamate + H2O => Formate + L-Glutamate + H+ in the cytosol. N Formyl L glutamate amidohydrolase, no gene assigned.
- L-Glutamate + 3-(Imidazol-4-yl)-2-oxopropyl phosphate => 2-Oxoglutarate + L-Histidinol phosphate in the cytosol. Histidinol-phosphate transaminase (EC 2.6.1.9), encoded by k141_105_60 or k141_27_39 or k141_57_241 or k141_99_117.
- H2O + L-Histidinol phosphate => L-Histidinol + Phosphate in the cytosol. Histidinol-phosphatase (EC 3.1.3.15), encoded by k141_27_38 or k141_5_73.
- H2O + L-Histidinol + 2 NAD+ => 3 H+ + L-Histidine + 2 NADH in the cytosol. Histidinol dehydrogenase, cytosol (EC 1.1.1.23), encoded by k141_27_40.
- L-Histidine => Ammonium + Urocanate in the cytosol. Histidase r (EC 4.3.1.3), encoded by k141_2_23.
- H2O + Urocanate => 4-Imidazolone-5-propanoate in the cytosol. Urocanase (EC 4.2.1.49), encoded by k141_2_27.
- 4-Imidazolone-5-propanoate + H2O => N-Formimidoyl-L-glutamate in the cytosol. Imidazolonepropionase (EC 3.5.2.7), encoded by k141_2_25.
- N-Formimidoyl-L-glutamate + 5,6,7,8-Tetrahydrofolate => 5-Formiminotetrahydrofolate + L-Glutamate in the cytosol. Formimidoyltransferase cyclodeaminase (EC 2.1.2.5, 4.3.1.4), encoded by k141_2_26.
- H2O + L-Histidinol + 2 NAD+ => 3 H+ + L-Histidine + 2 NADH in the cytosol. Histidinol dehydrogenase (EC 1.1.1.23), encoded by k141_27_40.
- L-Histidinol + NAD+ <=> H+ + L-histidinal + NADH in the cytosol. Histidinol dehydrogenase step (Histidinal forming), encoded by k141_27_40.
- H2O + L-histidinal + NAD+ => 2 H+ + L-Histidine + NADH in the cytosol. Histidinol dehydrogenase (histidine forming), encoded by k141_27_40.
- ATP + Alpha-D-Ribose 5-phosphate <=> AMP + H+ + 5-Phospho-alpha-D-ribose 1-diphosphate in the cytosol. Phosphoribosylpyrophosphate synthetase (EC 2.7.6.1), encoded by k141_33_168.
- ATP + 5-Phospho-alpha-D-ribose 1-diphosphate => Diphosphate + 1-(5-Phosphoribosyl)-ATP in the cytosol. ATP phosphoribosyltransferase (EC 2.4.2.17), encoded by k141_27_41.
- H2O + 1-(5-Phosphoribosyl)-ATP => H+ + Diphosphate + 1-(5-Phosphoribosyl)-AMP in the cytosol. Phosphoribosyl-ATP pyrophosphatase (EC 3.6.1.31), encoded by k141_137_143 or k141_27_40 or k141_62_34.
- H2O + 1-(5-Phosphoribosyl)-AMP => 1-(5-Phosphoribosyl)-5-[(5-phosphoribosylamino)methylideneamino]imidazole-4-carboxamide in the cytosol. Phosphoribosyl-AMP cyclohydrolase (EC 3.5.4.19), encoded by k141_137_143 or k141_27_40.
- 1-(5-Phosphoribosyl)-5-[(5-phosphoribosylamino)methylideneamino]imidazole-4-carboxamide <=> 5-[(5-phospho-1-deoxyribulos-1-ylamino)methylideneamino]-1-(5-phosphoribosyl)imidazole-4-carboxamide in the cytosol. 1-(5-phosphoribosyl)-5-[(5-phosphoribosylamino)methylideneamino)imidazole-4-carboxamide isomerase (EC 5.3.1.16), encoded by k141_137_141.
- L-Glutamine + 5-[(5-phospho-1-deoxyribulos-1-ylamino)methylideneamino]-1-(5-phosphoribosyl)imidazole-4-carboxamide => 5-Amino-1-(5-Phospho-D-ribosyl)imidazole-4-carboxamide + D-erythro-1-(Imidazol-4-yl)glycerol 3-phosphate + L-Glutamate + H+ in the cytosol. Imidazole-glycerol-3-phosphate synthase (EC 2.4.2.-, 4.1.3.-), encoded by k141_137_140 or k141_137_142 or (k141_137_140 and k141_137_142).
- D-erythro-1-(Imidazol-4-yl)glycerol 3-phosphate => H2O + 3-(Imidazol-4-yl)-2-oxopropyl phosphate in the cytosol. Imidazoleglycerol-phosphate dehydratase (EC 4.2.1.19), encoded by k141_27_38.

Genes: k141_27_41, k141_2_26, k141_27_40, k141_2_23, k141_27_38, k141_5_73, k141_105_60, k141_27_39, k141_57_241, k141_99_117, k141_137_140, k141_137_142, k141_2_25, k141_137_143, k141_62_34, k141_137_141, k141_33_168, k141_2_27